Reactions with no subsystem in an organism or community that the file does not name (part 3 of 3)
Subsystem of output_orthofinder_from_IAI1 (PaulineGHG/aucomana), a genome-scale metabolic model of an organism or community that the file does not name. It holds 481 reactions and 455 genes.

324. anaerobic ribonucleoside-triphosphate reductase
   ATP + a reduced thioredoxin => dATP + an oxidized thioredoxin + H2O  (cytosol)
   Genes: SF4252

325. anaerobic ribonucleoside-triphosphate reductase
   GTP + a reduced thioredoxin => dGTP + an oxidized thioredoxin + H2O  (cytosol)
   Genes: SF4252

326. formamidopyrimidine/5-formyluracil/ 5-hydroxymethyluracil DNA glycosylase
   a purine base lesion in DNA + H2O => a [DNA]-nucleotide-3'-phosphate + a 5'-phospho-[DNA] + 4-oxo-2-pentenal + a modified nucleobase  (cytosol)
   Genes: SF3674

327. endonuclease V
   a deoxyinosine in DNA + H2O => a deoxyinosine-[DNA]-3'-hydroxyl + a 5'-phospho-[DNA] + H+  (cytosol)
   Genes: SF4070

328. beta N-acetyl-glucosaminidase
   N-acetyl-β-D-glucosaminyl-(1 → 4)-N-acetyl-β-D-muramate + H2O => N-acetyl-β-D-glucosamine + N-acetyl-D-muramate  (cytosol)
   Genes: SF1111

329. hydroxymethylbilane synthase
   a holo-[hydroxymethylbilane synthase] + porphobilinogen => a holo [hydroxymethylbilane synthase] ES intermediate + ammonium  (cytosol)
   Genes: SF3877

330. hydroxymethylbilane synthase
   a holo [hydroxymethylbilane synthase] ES intermediate + porphobilinogen => a [hydroxymethylbilane synthase] ES2 intermediate + ammonium  (cytosol)
   Genes: SF3877

331. monooxygenase of the alternative pyrimidine degradation pathway
   FMNH2 + dioxygen => FMN-N5-peroxide + 2 H+  (cytosol)
   Genes: SF1015

332. monooxygenase of the alternative pyrimidine degradation pathway
   uracil + FMN-N5-peroxide => (Z)-3-ureidoacrylate + FMN-N5-oxide  (cytosol)
   Genes: SF1015

333. monooxygenase of the alternative pyrimidine degradation pathway
   thymine + FMN-N5-peroxide => (Z)-2-methylureidoacrylate + FMN-N5-oxide  (cytosol)
   Genes: SF1015

334. ornithine N-succinyltransferase
   succinyl-CoA + L-ornithine => H+ + N2-succinyl-L-ornithine + CoA  (cytosol)
   Genes: SF1479

335. putative hydroxyacylglutathione hydrolase
   S-(2-hydroxyacyl)glutathione + H2O => glutathione + a 2-hydroxy carboxylate + H+  (cytosol)
   Genes: SF0198

336. bifunctional histidinal dehydrogenase and histidinol dehydrogenase
   histidinol + 2 NAD+ + H2O => L-histidine + 2 NADH + 3 H+  (cytosol)
   Genes: SF2082

337. heme d biosynthesis
   heme b + hydrogen peroxide => heme d  (cytosol)
   Genes: SF1496

338. 4-hydroxyphenylacetate 3-monooxygenase small component, Flavin:NADH reductase
   FAD + NADH + 2 H+ => FADH2 + NAD+  (cytosol)
   Genes: SF4373

339. methionine sulfoxide reductase B
   a protein-L-methionine-(S)-S-oxide + a reduced thioredoxin => a [protein]-L-methionine + an oxidized thioredoxin + H2O  (cytosol)
   Genes: (SF1445) or (SF4268)

340. 4-alpha-glucanotransferase (amylomaltase)
   an α-limit dextrin <=> a α-limit dextrin with short branches  (cytosol)
   Genes: SF3439

341. Sucrose-6-phosphate hydrolase (beta-fructofuranosidase) (Sucrase) (Invertase)
   a β-D-fructofuranoside + H2O => β-D-fructofuranose + a glycoside  (cytosol)
   Genes: SF2430

342. fused regulatory ATPase variant A; conserved hypothetical protein
   an unfolded protein + ATP + H2O => a protein + ADP + phosphate + H+  (cytosol)
   Genes: SF3826

343. carboxy-terminal protease for penicillin-binding protein 3
   a protein + H2O => 2 a peptide + 2 H+  (cytosol)
   Genes: SF1395

344. DNA-binding ATP-dependent protease La
   a protein + H2O => 2 a peptide + 2 H+  (cytosol)
   Genes: SF0384

345. proteolytic subunit of ClpA-ClpP and ClpX-ClpP ATP-dependent serine proteases
   a protein + ATP + 2 H2O => 2 a peptide + ADP + phosphate + 3 H+  (cytosol)
   Genes: SF0382

346. protease III
   a protein + H2O => 2 a peptide + 2 H+  (cytosol)
   Genes: SF2832

347. serine endoprotease, periplasmic
   a protein + H2O => 2 a peptide + 2 H+  (cytosol)
   Genes: (SF3274) or (SF3275) or (SF0153)

348. molecular chaperone and ATPase component of HslUV protease
   H2O + a protein => 2 a peptide + 2 H+  (cytosol)
   Genes: SF4009

349. tRNA-specific adenosine deaminase
   H+ + an adenosine34 in [tRNAArg2] + H2O => an inosine34 in [tRNAArg2] + ammonium  (cytosol)
   Genes: SF2606

350. lipoyl-protein ligase
   [glycine cleavage system lipoyl-carrier protein]-L-lysine + a lipoyl-[acp] => a [glycine-cleavage complex H protein] N6-[(R)-lipoyl]-L-lysine + a soluble [acyl-carrier protein] + H+  (cytosol)
   Genes: SF0651

351. N5-glutamine methyltransferase
   S-adenosyl-L-methionine + a [ribosomal protein L3]-L-glutamine => a [ribosomal protein L3]-N5-methyl-L-glutamine + S-adenosyl-L-homocysteine + H+  (cytosol)
   Genes: SF2407

352. dihydrouridine synthase
   a uridine in tRNA + NADPH + H+ => a 5,6-dihydrouridine in tRNA + NADP+  (cytosol)
   Genes: (SF4156) or (SF2225) or (SF3298)

353. ADP-ribose pyrophosphatase
   ADP-D-ribose + H2O => AMP + D-ribofuranose 5-phosphate + 2 H+  (cytosol)
   Genes: (SF3074) or (SF3415)

354. dITP/XTP pyrophosphatase
   dITP + H2O => H+ + dIMP + diphosphate  (cytosol)
   Genes: SF2945

355. dITP/XTP pyrophosphatase
   XTP + H2O => H+ + XMP + diphosphate  (cytosol)
   Genes: SF2945

356. GMP synthetase (glutamine aminotransferase)
   XMP + ammonium + ATP => GMP + AMP + diphosphate + 2 H+  (cytosol)
   Genes: SF2553

357. GMP reductase
   GMP + NADPH + 2 H+ => NADP+ + IMP + ammonium  (cytosol)
   Genes: SF0101

358. enterobactin hydrolase
   enterobactin + 3 H2O => 3 H+ + 3 N-(2,3-dihydroxybenzoyl)-L-serine  (cytosol)
   Genes: SF0497

359. trans-aconitate methyltransferase
   S-adenosyl-L-methionine + trans-aconitate => (E)-3-(methoxycarbonyl)pent-2-enedioate + S-adenosyl-L-homocysteine  (cytosol)
   Genes: SF1576

360. uracil-DNA-glycosylase
   a uracil in DNA + H2O => an apyrimidinic site in DNA + uracil  (cytosol)
   Genes: SF2642

361. exonuclease V (RecBCD complex)
   a double stranded DNA + H2O => a 5'-phosphooligonucleotide  (cytosol)
   Genes: (SF2831) or (SF2830) or (SF2833)

362. adenine DNA glycosylase
   DNA with adenine:7,8-dihydro-8-oxoguanine mismatch + H2O => an apurinic site within DNA + adenine  (cytosol)
   Genes: SF2958

363. cysteine sulfinate desulfinase
   3-sulfino-L-alanine + H2O => H+ + L-alanine + sulfite  (cytosol)
   Genes: SF2824

364. N-methyltryptophan oxidase, FAD-binding
   dioxygen + H2O + N-methyl-L-tryptophan => hydrogen peroxide + formaldehyde + L-tryptophan  (cytosol)
   Genes: SF1066

365. HCP oxidoreductase, NADH-dependent
   an oxidized hybrid-cluster protein + NADH => a reduced hybrid-cluster protein + NAD+  (cytosol)
   Genes: SF0827

366. isoaspartyl dipeptidase
   β-aspartyl dipeptide + H2O => L-aspartate + a proteinogenic amino acid  (cytosol)
   Genes: SF4190

367. murein peptide amidase A
   peptidoglycan D-alanyl-DAP crosslink + H2O => peptidoglycan tetrapeptide, glycan chain 1 + peptidoglycan tetrapeptide, glycan chain 2  (cytosol)
   Genes: (SF1332) or (SF2404)

368. thiamin pyrimidine pyrophosphate hydrolase
   4-amino-2-methyl-5-(diphosphooxymethyl)pyrimidine + H2O => H+ + 4-amino-2-methyl-5-(phosphooxymethyl)pyrimidine + phosphate  (cytosol)
   Genes: SF0391

369. purine nucleoside phosphoramidase
   GMP-N-ε-(N-α-acetyl lysine methyl ester) 5'-phosphoramidate + H2O => GMP + N-α-acetyl lysine methyl ester  (cytosol)
   Genes: SF1107

370. ATP-dependent helicase
   ATP + H2O + a supercoiled duplex DNA => ADP + phosphate + 2 a single stranded DNA  (cytosol)
   Genes: (SF1802) or (SF3891) or (SF4154) or (SF1420)

371. NADH pyrophosphatase
   NADH + H2O => AMP + reduced β-nicotinamide D-ribonucleotide + 2 H+  (cytosol)
   Genes: SF4068

372. DNA exonuclease X
   a double stranded DNA + H2O => a single stranded DNA + a 5'-phosphomononucleotide  (cytosol)
   Genes: SF1855

373. 2'-5' RNA ligase
   a 5'-half-tRNA molecule with a 2',3'-cyclic phosphate end + a 3'-half-tRNA molecule with a 5'-OH end <=> a ligated tRNA with a 2'-5' linkage  (cytosol)
   Genes: SF0139

374. N-ethylmaleimide reductase, FMN-linked
   N-ethylmaleimide + NADPH + H+ => N-ethylsuccinimide + NADP+  (cytosol)
   Genes: SF1677

375. transposase
   an insertion sequence element IS30 <=> an insertion sequence IS30 with integrated transposon  (cytosol)
   Genes: (SF1976) or (SF2381) or (SF1975) or (SF1975) or (SF3430) or (SF0129) or (SF1975)

376. 3-methyl-adenine DNA glycosylase I, constitutive
   an N3-methyladenine in DNA + H2O => an apurinic site within DNA + 3-methyladenine  (cytosol)
   Genes: SF3582

377. membrane-bound lytic murein transglycosylase B
   a peptidoglycan dimer (generic) => a lipid II + GlcNAc-1,6-anhydro-MurNAc-pentapeptide  (cytosol)
   Genes: (SF0197) or (SF2960) or (SF2724)

378. fused glycosyl transferase; transpeptidase
   a peptidoglycan + a lipid II => a peptidoglycan + di-trans,octa-cis-undecaprenyl diphosphate  (cytosol)
   Genes: SF0141

379. Lysozyme (Lysis protein) (Muramidase) (Endolysin)
   H2O + a peptidoglycan => a N-acetylmuramoyl-pentapeptide-diphosphoundecaprenol + N-Acetyl-D-glucosamine  (cytosol)
   Genes: SF1085

380. N-acetylmuramoyl-l-alanine amidase I
   a peptidoglycan + H2O => ditrans,octacis-undecaprenyldiphospho-N-acetyl-(N-acetylglucosaminyl)muramate + a peptidoglycan pentapeptide  (cytosol)
   Genes: (SF4324) or (SF0107) or (SF2488) or (SF2828)

381. aminopeptidase B
   a PepB aminopeptidase substrate + H2O => a proteinogenic amino acid + a peptide  (cytosol)
   Genes: SF2570

382. zinc, cobalt and lead efflux system
   Zn2+ [cytosol] + ATP [cytosol] + H2O [cytosol] => Zn2+ [extracellular] + ADP [cytosol] + phosphate [cytosol] + H+ [cytosol]
   Genes: SF3487

383. serine hydroxymethyltransferase
   DL-allothreonine => acetaldehyde + glycine  (cytosol)
   Genes: SF2598

384. putative diguanylate cyclase
   2 GTP => cyclic di-3',5'-guanylate + 2 diphosphate  (cytosol)
   Genes: (SF3561) or (SF1737) or (SF0784) or (SF1430) or (SF2000) or (SF0321)

385. cAMP phosphodiesterase, heme-regulated
   cyclic di-3',5'-guanylate + H2O => H+ + 5'-phosphoguanylyl(3'→5')guanosine  (cytosol)
   Genes: SF1413

386. NADH-azoreductase, FMN-dependent
   2 H+ + methyl red + 2 NADH => anthranilate + N,N-dimethyl-1,4-phenylenediamine + 2 NAD+  (cytosol)
   Genes: SF1803

387. methylase for 50S ribosomal subunit protein L11
   S-adenosyl-L-methionine + a non-methylated ribosomal protein L11 => a methylated ribosomal protein L11 + S-adenosyl-L-homocysteine  (cytosol)
   Genes: SF3297

388. nucleotide hydrolase
   a 5' triphospho-[mRNA] + H2O => a 5'-phospho-[mRNA] + diphosphate + H+  (cytosol)
   Genes: SF2840

389. biotin sulfoxide reductase
   d-biotin d-sulfoxide + a reduced thioredoxin => biotin + an oxidized thioredoxin + H2O  (cytosol)
   Genes: SF3585

390. thiosulfate:cyanide sulfurtransferase (rhodanese)
   a sulfurated + hydrogen cyanide => an unsulfurated + thiocyanate + H+  (cytosol)
   Genes: (SF1313) or (SF3447)

391. 16S RNA m2G1207 methylase
   S-adenosyl-L-methionine + a guanine966 in 16S rRNA => S-adenosyl-L-homocysteine + an N2-methylguanine966 in 16S rRNA + H+  (cytosol)
   Genes: SF4402

392. ribonuclease G
   RNase G degradation substrate mRNA + H2O => 2 an mRNA fragment  (cytosol)
   Genes: SF3285

393. ribonuclease II
   RNase II poly-A substrate mRNA + H2O => RNase II substrate with no poly-A tail + AMP  (cytosol)
   Genes: SF1291

394. ribonuclease II
   mutated tRNA + H2O => a nucleoside 5'-monophosphate  (cytosol)
   Genes: (SF2347) or (SF1291)

395. putative AdoMet-dependent methyltransferase
   S-adenosyl-L-methionine + tellurite => methanetelluronate + S-adenosyl-L-homocysteine  (cytosol)
   Genes: SF1780

396. NADH-azoreductase, FMN-dependent
   2 a quinone + NADH + H+ => NAD+ + 2 a semiquinone  (cytosol)
   Genes: SF1803

397. enterobactin/ferric enterobactin esterase
   iron(III)-enterobactin complex + H2O => iron(III)-[N-(2,3-dihydroxybenzoyl)-L-serine trimer] complex + H+  (cytosol)
   Genes: SF0497

398. enterobactin/ferric enterobactin esterase
   iron(III)-[N-(2,3-dihydroxybenzoyl)-L-serine trimer] complex + H2O + H+ => iron(III)-[(2,3-dihydroxybenzoylserine)2] complex + N-(2,3-dihydroxybenzoyl)-L-serine  (cytosol)
   Genes: SF0497

399. enterobactin/ferric enterobactin esterase
   iron(III)-[(2,3-dihydroxybenzoylserine)2] complex + H2O + H+ => iron(III)-[N-(2,3-dihydroxybenzoyl)-L-serine] complex + N-(2,3-dihydroxybenzoyl)-L-serine  (cytosol)
   Genes: SF0497

400. outer membrane phospholipase A
   an L-1-phosphatidylethanolamine + H2O => a 2-acyl-1-lyso-phosphatidylethanolamine + a fatty acid + H+  (cytosol)
   Genes: SF3899

401. pyrimidine (deoxy)nucleoside triphosphate pyrophosphohydrolase
   2-hydroxy-dATP + H2O => 2-hydroxy-dAMP + diphosphate + H+  (cytosol)
   Genes: SF1466

402. alkanesulfonate monooxygenase, FMNH(2)-dependent
   1-butanesulfonate + dioxygen + FMNH2 => 1-butanal + sulfite + H2O + FMN + 2 H+  (cytosol)
   Genes: SF0934

403. cryptic 6-phospho-beta-glucosidase
   methyl β-D-glucoside 6-phosphate + H2O => β-D-glucose 6-phosphate + methanol  (cytosol)
   Genes: (SF2887) or (SF1494)

404. UDP-N-acetylmuramate:L-alanyl-gamma-D-glutamyl- meso-diaminopimelate ligase
   UDP-N-acetyl-α-D-muramate + L-alanyl-γ-D-glutamyl-meso-2,6-diaminopimeloyl-D-alanine + ATP => UDP-N-acetylmuramoyl-L-alanyl-γ-D-glutamyl-meso-2,6-diaminopimeloyl-D-alanine + ADP + phosphate + H+  (cytosol)
   Genes: SF4257

405. L,D-carboxypeptidase A
   UDP-N-acetylmuramoyl-L-alanyl-γ-D-glutamyl-meso-2,6-diaminopimeloyl-D-alanine + H2O => D-alanine + UDP-N-acetyl-α-D-muramoyl-L-alanyl-γ-D-glutamyl-meso-2,6-diaminopimelate  (cytosol)
   Genes: SF1182

406. acetylase for 30S ribosomal subunit protein S18
   a [protein]-L-lysine + acetyl-CoA => a [protein]-N6-acetyl-L-lysine + CoA + H+  (cytosol)
   Genes: SF4404

407. isoprenoid biosynthesis protein with amidotransferase-like domain
   glyoxal + H2O => glycolate + H+  (cytosol)
   Genes: SF3249

408. nucleotide hydrolase
   a 5' diphospho-[mRNA] + H2O => a 5'-phospho-[mRNA] + phosphate + H+  (cytosol)
   Genes: SF2840

409. pyrimidine (deoxy)nucleoside triphosphate pyrophosphohydrolase
   ppGpp + 2 H2O => pGp + 2 phosphate + 2 H+  (cytosol)
   Genes: SF1466

410. NADPH quinone reductase
   a quinone + NADPH + H+ => a quinol + NADP+  (cytosol)
   Genes: (SF3068) or (SF0805)

411. putative amino acid racemase
   L-glutamine <=> D-glutamine  (cytosol)
   Genes: SF3399

412. cyclopropane fatty acyl phospholipid synthase (unsaturated-phospholipid methyltransferase)
   S-adenosyl-L-methionine + a [phospholipid]-palmitoleate => a [phospholipid]-8-(2-hexylcyclopropyl)octanoate + S-adenosyl-L-homocysteine + H+  (cytosol)
   Genes: SF1689

413. dethiobiotin synthetase
   (7R,8S)-diaminononanoate + CO2 => (7R,8S)-8-amino-7-(carboxyamino)nonanoate + 2 H+  (cytosol)
   Genes: SF0728

414. copper transporter
   Cu2+ [cytosol] + ATP [cytosol] + H2O [cytosol] => Cu2+ [extracellular] + ADP [cytosol] + phosphate [cytosol] + H+ [cytosol]
   Genes: SF0429

415. potassium translocating ATPase
   ATP [cytosol] + H2O [cytosol] + K+ [extracellular] => ADP [cytosol] + phosphate [cytosol] + H+ [cytosol] + K+ [cytosol]
   Genes: SF0598

416. vitamin B12 transporter subunit : ATP-binding component of ABC superfamily
   cob(I)inamide [extracellular] + ATP [cytosol] + H2O [cytosol] => phosphate [cytosol] + H+ [cytosol] + cob(I)inamide [cytosol] + ADP [cytosol]
   Genes: SF1522

417. G protein coupled Fe2+ transport
   Fe2+ [extracellular] + GTP [cytosol] + H2O [cytosol] => Fe2+ [cytosol] + GDP [cytosol] + phosphate [cytosol] + H+ [cytosol]
   Genes: SF3427

418. tRNA (m7G46) methyltransferase, SAM-dependent
   S-adenosyl-L-methionine + a guanine46 in tRNA => an N7-methylguanine46 in tRNA + S-adenosyl-L-homocysteine  (cytosol)
   Genes: SF2957

419. tRNA pseudouridine synthase
   a uridine38-40 in tRNA => a pseudouridine38-40 in tRNA  (cytosol)
   Genes: (SF2804) or (SF3207) or (SF2394)

420. putative C32 tRNA thiolase
   an [L-cysteine desulfurase]-S-sulfanyl-L-cysteine + a cytosine32 in tRNA + ATP + 2 a reduced ferredoxin [iron-sulfur] cluster + H+ => an [L-cysteine desulfurase]-L-cysteine + a 2-thiocytosine32 in tRNA + AMP + diphosphate + 2 an oxidized ferredoxin [iron-sulfur] cluster  (cytosol)
   Genes: SF1825

421. tRNA (uracil-5-)-methyltransferase
   S-adenosyl-L-methionine + a uracil54 in tRNA => a 5-methyluracil54 in tRNA + S-adenosyl-L-homocysteine + H+  (cytosol)
   Genes: SF4047

422. acetylase for 30S ribosomal subunit protein S18
   acetyl-CoA + an [α-tubuline]-L-lysine <=> an [α-tubulin]-N6-acetyl-L-lysine + CoA + H+  (cytosol)
   Genes: SF4404

423. bifunctional UDP-sugar hydrolase and 5'-nucleotidase
   a UDP-sugar + H2O => UMP + an α-D-aldose 1-phosphate + 2 H+  (cytosol)
   Genes: SF0425

424. GTP:uridine 5'-phosphotransferase
   uridine + GTP => H+ + UMP + GDP  (cytosol)
   Genes: SF2130

425. 4-hydroxyphenylacetate 3-monooxygenase large component
   vinylacetyl-CoA => crotonyl-CoA  (cytosol)
   Genes: SF4374

426. thioredoxin 2
   a protein with a disulfide bond + NAD(P)H + H+ => a protein with reduced L-cysteine residues + NAD(P)+  (cytosol)
   Genes: (SF2644) or (SF4290)

427. putative mannonate dehydrogenase
   NAD(P)+ + D-mannonate <=> H+ + D-mannuronate + NAD(P)H  (cytosol)
   Genes: SF1553

428. sulfite reductase, alpha subunit, flavoprotein
   riboflavin + NAD(P)H + 2 H+ => reduced riboflavin + NAD(P)+  (cytosol)
   Genes: (SF2780) or (SF0936) or (SF3920)

429. fused nitric oxide dioxygenase; dihydropteridine reductase 2
   (6R)-L-erythro-6,7-dihydrobiopterin + NAD(P)H + H+ => (6R)-L-erythro-5,6,7,8-tetrahydrobiopterin + NAD(P)+  (cytosol)
   Genes: SF2599

430. pyrroline-5-carboxylate reductase, NAD(P)-binding
   NAD(P)H + (3R,5S)-3-hydroxy-1-pyrroline-5-carboxylate + 2 H+ => trans-4-hydroxy-L-proline + NAD(P)+  (cytosol)
   Genes: SF0322

431. O-6-alkylguanine-DNA:cysteine-protein methyltransferase
   an O6-methylguanine in DNA + a [protein]-L-cysteine => a guanine in DNA + a [protein]-S-methyl-L-cysteine  (cytosol)
   Genes: (SF1835) or (SF2297)

432. protein-tyrosine kinase
   ATP + a [protein]-L-tyrosine => a [protein]-L-tyrosine phosphate + H+ + ADP  (cytosol)
   Genes: (SF0983) or (SF2124)

433. phosphotyrosine-protein phosphatase
   a [protein]-L-tyrosine phosphate + H2O => phosphate + a [protein]-L-tyrosine  (cytosol)
   Genes: (SF2125) or (SF0984)

434. exonuclease III
   a [DNA]-3'-hydroxyl + H2O => a [DNA]-3'-hydroxyl + a 2'-deoxyribonucleoside 5'-monophosphate  (cytosol)
   Genes: SF1477

435. putative Alpha-amylase
   H2O + starch => maltose + glucose  (cytosol)
   Genes: (SF3615) or (SF1970)

436. putative Alpha-amylase
   a (1→4)-α-D-glucan + H2O => a (1→4)-α-D-glucan  (cytosol)
   Genes: (SF3615) or (SF1970)

437. putative alpha-glucosidase
   a (1→4)-α-D-glucan + H2O => a (1→4)-α-D-glucan + D-glucopyranose  (cytosol)
   Genes: (SF3696) or (SF0340) or (SF3950)

438. 1,4-alpha-glucan branching enzyme
   a (1→4)-α-D-glucan => starch  (cytosol)
   Genes: SF3455

439. putative Alpha-amylase
   starch + H2O => a large-branched glucan  (cytosol)
   Genes: (SF3615) or (SF1970)

440. putative Alpha-amylase
   a (1→4)-α-D-glucan + H2O => a (1→4)-α-D-glucan + maltohexaose  (cytosol)
   Genes: (SF3615) or (SF1970)

441. chemotaxis regulator, protein-glutamate methyltransferase
   S-adenosyl-L-methionine + a [protein]-α-L-glutamate => S-adenosyl-L-homocysteine + a [protein]-L-glutamate-O5-methyl-ester  (cytosol)
   Genes: SF1933

442. fused chemotaxis regulator; protein-glutamate methylesterase in two-component regulatory system with CheA
   a [protein]-L-glutamate-O5-methyl-ester + H2O => a [protein]-α-L-glutamate + methanol + H+  (cytosol)
   Genes: SF1932

443. fused deadenylyltransferase; adenylyltransferase for glutamine synthetase
   ATP + a [glutamine-synthetase]-L-tyrosine => a [glutamine synthetase]-O4-(5'-adenylyl)-L-tyrosine + diphosphate  (cytosol)
   Genes: SF3094

444. fused deadenylyltransferase; adenylyltransferase for glutamine synthetase
   a [glutamine synthetase]-O4-(5'-adenylyl)-L-tyrosine + phosphate => a [glutamine-synthetase]-L-tyrosine + ADP  (cytosol)
   Genes: SF3094

445. anaerobic ribonucleoside-triphosphate reductase activating enzyme
   S-adenosyl-L-methionine + an inactive ribonucleoside triphosphate reductase + a reduced flavodoxin => an active ribonucleoside triphosphate reductase + 5'-deoxyadenosine + L-methionine + a flavodoxin semiquinone + H+  (cytosol)
   Genes: SF4253

446. putative oxidoreductase with FAD/NAD(P)-binding domain
   2 NADH + an electron-transfer quinone + 2 a flavodoxin semiquinone + 2 H+ => 2 NAD+ + an electron-transfer quinol + 2 a reduced flavodoxin  (cytosol)
   Genes: SF0040

447. cytochrome bd-II oxidase
   2 an electron-transfer quinol [cytosol] + 4 H+ [cytosol] + dioxygen [cytosol] => 2 an electron-transfer quinone [cytosol] + 4 H+ [extracellular] + 2 H2O [cytosol]
   Genes: (SF0981) or (SF0980) or (SF3273)

448. oxidoreductase that catalyzes reoxidation of DsbA protein disulfide isomerase I
   a [disulfide-bond carrier protein] with reduced L-cysteine residues + an electron-transfer quinone => a [disulfide-bond carrier protein] carrying a disulfide bond + an electron-transfer quinol  (cytosol)
   Genes: SF1174

449. NADPH quinone reductase
   an electron-transfer quinone + NADPH + H+ => an electron-transfer quinol + NADP+  (cytosol)
   Genes: SF3068

450. putative pyruvate formate lyase activating enzyme
   a [formate C acetyltransferase]-glycine + S-adenosyl-L-methionine + a reduced flavodoxin => a [formate C acetyltransferase]-glycin -2-yl radical + 5'-deoxyadenosine + L-methionine + a flavodoxin semiquinone + H+  (cytosol)
   Genes: (SF0897) or (SF4411)

451. 2'-deoxycytidine 5'-triphosphate deaminase
   H+ + CTP + H2O => UTP + ammonium  (cytosol)
   Genes: SF2129

452. CTP synthetase
   ATP + UTP + ammonium => ADP + phosphate + CTP + 2 H+  (cytosol)
   Genes: SF2795

453. CDP-diglyceride synthase
   CTP + a 1-acyl-2-arachidonoyl-sn-glycerol 3-phosphate + H+ => a CDP-1-acyl-2-arachidonoyl-glycerol + diphosphate  (cytosol)
   Genes: SF0165

454. anaerobic ribonucleoside-triphosphate reductase
   CTP + a reduced thioredoxin => dCTP + an oxidized thioredoxin + H2O  (cytosol)
   Genes: SF4252

455. CDP-diglyceride synthase
   CTP + a 2,3,4-saturated 1,2-diacyl-sn-glycerol 3-phosphate + H+ => diphosphate + a CDP-2,3,4-saturated-diacylglycerol  (cytosol)
   Genes: SF0165

456. fused tRNA nucleotidyl transferase; 2'3'-cyclic phosphodiesterase and 2'nucleotidase and phosphatase
   a tRNA precursor + 2 CTP + ATP => a tRNA containing a 3' CCA end + 3 diphosphate  (cytosol)
   Genes: SF3097

457. anaerobic ribonucleoside-triphosphate reductase
   UTP + a reduced thioredoxin => dUTP + an oxidized thioredoxin + H2O  (cytosol)
   Genes: SF4252

458. uridylyltransferase
   PIIPROTEIN-CPLX + UTP => CPLX0-8568 + diphosphate  (cytosol)
   Genes: SF0157

459. uridylyltransferase
   PROTEIN-PII2 + UTP => diphosphate + URIDYLYL-PII2  (cytosol)
   Genes: SF0157

460. uridylyltransferase
   a PII protein + UTP <=> a uridylylated PII protein + diphosphate  (cytosol)
   Genes: SF0157

461. isopentenyl-adenosine A37 tRNA methylthiolase
   S-adenosyl-L-methionine + N6-(3-methylbut-2-en-1-yl)-adenosine37 in tRNA + a sulfurated + a reduced unknown two electron carrier => N6-(3-methylbut-2-en-1-yl)-2-thioadenosine37 in tRNA + an unsulfurated + 5'-deoxyadenosine + L-methionine + an oxidized unknown electron carrier + H+  (cytosol)
   Genes: SF0621

462. D-amino acid dehydrogenase
   D-arginine + H2O + an oxidized unknown electron carrier => 5-guanidino-2-oxopentanoate + ammonium + a reduced unknown two electron carrier  (cytosol)
   Genes: SF1178

463. isopentenyl-adenosine A37 tRNA methylthiolase
   2 S-adenosyl-L-methionine + N6-(3-methylbut-2-en-1-yl)-adenosine37 in tRNA + a sulfurated + a reduced unknown two electron carrier => N6-(3-methylbut-2-en-1-yl)-2-(methylsulfanyl)adenosine37 in tRNA + S-adenosyl-L-homocysteine + an unsulfurated + 5'-deoxyadenosine + L-methionine + an oxidized unknown electron carrier + 2 H+  (cytosol)
   Genes: SF0621

464. isopentenyl-adenosine A37 tRNA methylthiolase
   S-adenosyl-L-methionine + N6-(3-methylbut-2-en-1-yl)-2-thioadenosine37 in tRNA => N6-(3-methylbut-2-en-1-yl)-2-(methylsulfanyl)adenosine37 in tRNA + S-adenosyl-L-homocysteine + H+  (cytosol)
   Genes: SF0621

465. phosphoglucosamine mutase
   a phosphorylated phosphoglucosamine mutase + D-glucosamine 6-phosphate <=> glucosamine 1,6-diphosphate + a phosphoglucosamine mutase  (cytosol)
   Genes: SF3216

466. phosphoglucosamine mutase
   glucosamine 1,6-diphosphate + a phosphoglucosamine mutase <=> α-D-glucosamine 1-phosphate + a phosphorylated phosphoglucosamine mutase  (cytosol)
   Genes: SF3216

467. PEP-protein phosphotransferase of PTS system (enzyme I)
   phosphoenolpyruvate + a [PTS enzyme I]-L-histidine => pyruvate + a [PTS enzyme I]-Nπ-phospho-L-histidine  (cytosol)
   Genes: (SF2471) or (SF2839)

468. PEP-protein phosphotransferase of PTS system (enzyme I)
   a [PTS enzyme I]-Nπ-phospho-L-histidine + an [HPr]-L-histidine => a [PTS enzyme I]-L-histidine + an [HPr protein]-Nπ-phospho-L-histidine  (cytosol)
   Genes: (SF2471) or (SF2839)

469. lytic murein endotransglycosylase E
   a mature peptidoglycan(n) (meso-DAP containing) => a mature peptidoglycan(n) (meso-DAP containing) + GlcNAc-1,6-anhMurNAc-L-Ala-γ-D-Glu-DAP-D-Ala  (cytosol)
   Genes: (SF0197) or (SF2960) or (SF2724) or (SF2827) or (SF1186 and SF1183)

470. O-6-alkylguanine-DNA:cysteine-protein methyltransferase
   an O4-methylthymine in DNA + a [protein]-L-cysteine => a thymine in DNA + a [protein]-S-methyl-L-cysteine  (cytosol)
   Genes: (SF1835) or (SF2297)

471. RNA 3'-terminal phosphate cyclase
   an [RNA]-3'-ribonucleoside-3'-(5'-diphosphoadenosine) => an [RNA]-3'-ribonucleoside-2',3'-cyclophosphate + AMP + H+  (cytosol)
   Genes: SF3442

472. RNA 3'-terminal phosphate cyclase
   ATP + an [RNA 3'-phosphate cyclase]-L-histidine => an [RNA 3'-phosphate cyclase]-Nτ-(5'-adenylyl)-L-histidine + diphosphate  (cytosol)
   Genes: SF3442

473. RNA 3'-terminal phosphate cyclase
   an [RNA 3'-phosphate cyclase]-Nτ-(5'-adenylyl)-L-histidine + an [RNA]-3'-ribonucleoside-3'-phosphate + H+ => an [RNA]-3'-ribonucleoside-3'-(5'-diphosphoadenosine) + an [RNA 3'-phosphate cyclase]-L-histidine  (cytosol)
   Genes: SF3442

474. beta N-acetyl-glucosaminidase
   chitin + H2O => chitin + N-Acetyl-D-glucosamine  (cytosol)
   Genes: SF1111

475. putative cytochrome b561
   2 superoxide [extracellular] + a ubiquinone [cytosol] + 2 H+ [cytosol] => 2 dioxygen [extracellular] + an ubiquinol [cytosol]
   Genes: (SF1064) or (SF1794)

476. cytochrome o ubiquinol oxidase
   2 an ubiquinol [cytosol] + dioxygen [cytosol] + 8 H+ [cytosol] => 2 a ubiquinone [cytosol] + 8 H+ [extracellular] + 2 H2O [cytosol]
   Genes: (SF0371) or (SF0370)

477. putative oxidoreductase with FAD/NAD(P)-binding domain
   a reduced electron-transfer flavoprotein + a ubiquinone => an ubiquinol + an oxidized electron-transfer flavoprotein + H+  (cytosol)
   Genes: SF0040

478. Acetyl-CoA acetyltransferase
   acetyl-CoA + a [protein]-L-cysteine <=> a [protein] S-acetyl-L-cysteine + CoA  (cytosol)
   Genes: (SF3921) or (SF2420) or (SF2854)

479. Acetyl-CoA acetyltransferase
   a [protein] S-acetyl-L-cysteine + acetyl-CoA <=> acetoacetyl-CoA + a [protein]-L-cysteine  (cytosol)
   Genes: (SF2854) or (SF3921) or (SF2420)

480. NADH:flavorubredoxin oxidoreductase
   NADH + 2 an oxidized flavorubredoxin => NAD+ + 2 a reduced flavorubredoxin + H+  (cytosol)
   Genes: SF2734

481. flavorubredoxin oxidoreductase
   2 a reduced flavorubredoxin + 2 nitric oxide + 2 H+ => 2 an oxidized flavorubredoxin + nitrous oxide + H2O  (cytosol)
   Genes: SF2733